GCF_964241105.1 (pascalaldo/bigg_models_data): Glycolysis / Gluconeogenesis
Organism: an organism or community that the file does not name
25 reactions and 39 genes.
The model file names no subsystems; reactions are grouped by the subsystem or pathway that their identifiers have in BiGG, VMH, KEGG or MetaCyc, so a group may be only a fragment of its pathway.

1. 6-phospho-beta-glucosidase, EC 3.2.1.86
   H2O + Salicin 6-phosphate ⇌ 2-(Hydroxymethyl)phenol + D-Glucose 6-phosphate  (cytosol)
   Genes: CLOINNGCF_964241105_17685
   MetaNetX MNXR95104

2. Glucose-6-phosphate phosphatase, EC 3.1.3.58, 3.1.3.9
   D-Glucose 6-phosphate + H2O → D-Glucose + Phosphate  (cytosol)
   Genes: CLOINNGCF_964241105_02825 or CLOINNGCF_964241105_11575 or CLOINNGCF_964241105_15200 or CLOINNGCF_964241105_15560
   Rhea 16689, 16690; KEGG R00303; MetaNetX MNXR99912

3. Aldose 1-epimerase (glucose)
   D-Glucose (glc__bD_c) ⇌ D-Glucose (glc__D_c)  (cytosol)
   Genes: CLOINNGCF_964241105_07420
   MetaNetX MNXR138465

4. GalMr_2
   Alpha D-glucose ⇌ D-Glucose  (cytosol)
   Genes: CLOINNGCF_964241105_08505

5. Hexokinase (D-glucose:ATP), EC 2.7.1.1, 2.7.1.2
   ATP + D-Glucose → ADP + D-Glucose 6-phosphate + H+  (cytosol)
   Genes: CLOINNGCF_964241105_15135 or CLOINNGCF_964241105_15650
   Rhea 17825, 17826; KEGG R00299; MetaNetX MNXR100612

6. Glucose-6-phosphate isomerase, EC 5.3.1.9
   D-Glucose 6-phosphate ⇌ D-Fructose 6-phosphate  (cytosol)
   Genes: CLOINNGCF_964241105_07215 or CLOINNGCF_964241105_13925
   MetaNetX MNXR102535

7. Glucose 6 phosphate isomerase, EC 5.3.1.9
   Beta D glucose 6 phosphate ⇌ D-Fructose 6-phosphate  (cytosol)
   Genes: CLOINNGCF_964241105_13925
   KEGG R03321; MetaNetX MNXR99910

8. Phosphofructokinase, EC 2.7.1.11
   ATP + D-Fructose 6-phosphate → ADP + D-Fructose 1,6-bisphosphate + H+  (cytosol)
   Genes: CLOINNGCF_964241105_13255 or CLOINNGCF_964241105_15880
   Rhea 16109, 16110; MetaNetX MNXR102507

9. Fructose-bisphosphate aldolase, EC 4.1.2.13
   D-Fructose 1,6-bisphosphate ⇌ Dihydroxyacetone phosphate + Glyceraldehyde 3-phosphate  (cytosol)
   Genes: CLOINNGCF_964241105_03365 or CLOINNGCF_964241105_03920 or CLOINNGCF_964241105_04085 or CLOINNGCF_964241105_13415 or CLOINNGCF_964241105_14345 or CLOINNGCF_964241105_14400 or CLOINNGCF_964241105_16980 or CLOINNGCF_964241105_17545
   Rhea 14729, 14730; KEGG R01068; MetaNetX MNXR99459

10. Triose-phosphate isomerase, EC 5.3.1.1
   Dihydroxyacetone phosphate ⇌ Glyceraldehyde 3-phosphate  (cytosol)
   Genes: CLOINNGCF_964241105_14610 or CLOINNGCF_964241105_14615
   Rhea 18585, 18586; KEGG R01015; MetaNetX MNXR104918

11. Glyceraldehyde-3-phosphate dehydrogenase, EC 1.2.1.12, 1.2.1.59
   Glyceraldehyde 3-phosphate + NAD+ + Phosphate ⇌ 3-Phospho-D-glyceroyl phosphate + H+ + NADH  (cytosol)
   Genes: CLOINNGCF_964241105_05950
   Rhea 10300, 10301; KEGG R01061; MetaNetX MNXR100040

12. Glyceraldehyde-3-phosphate dehydrogenase (NAD(P)+) (phosphorylating), EC 1.2.1.13, 1.2.1.59
   3-Phospho-D-glyceroyl phosphate + H+ + NADPH → Glyceraldehyde 3-phosphate + NADP+ + Phosphate  (cytosol)
   Genes: CLOINNGCF_964241105_05950
   Rhea 10296, 10297; KEGG R01063; MetaNetX MNXR100041

13. Phosphoglycerate kinase, EC 2.7.2.3
   3-Phospho-D-glycerate + ATP ⇌ 3-Phospho-D-glyceroyl phosphate + ADP  (cytosol)
   Genes: CLOINNGCF_964241105_14615
   Rhea 14801, 14802; KEGG R01512; MetaNetX MNXR102538

14. Fructose-bisphosphatase, EC 3.1.3.11
   D-Fructose 1,6-bisphosphate + H2O → D-Fructose 6-phosphate + Phosphate  (cytosol)
   Genes: CLOINNGCF_964241105_08530
   Rhea 11064, 11065; MetaNetX MNXR99465

15. Glucose-6-phosphateisomerase,glycosome
   Alpha-D-glucose 6 phosphate ⇌ D-Fructose 6-phosphate  (cytosol)
   Genes: CLOINNGCF_964241105_13925

16. Enolase, EC 4.2.1.11
   D-Glycerate 2-phosphate ⇌ H2O + Phosphoenolpyruvate  (cytosol)
   Genes: CLOINNGCF_964241105_05890
   Rhea 10164, 10165; KEGG R00658; MetaNetX MNXR97932

17. Pyruvate kinase, EC 2.7.1.40
   ADP + H+ + Phosphoenolpyruvate → ATP + Pyruvate  (cytosol)
   Genes: CLOINNGCF_964241105_01320 or CLOINNGCF_964241105_13260
   Rhea 18157, 18158; KEGG R00200; MetaNetX MNXR103371

18. L-lactate dehydrogenase, EC 1.1.1.27
   L-Lactate + NAD+ ⇌ H+ + NADH + Pyruvate  (cytosol)
   Genes: CLOINNGCF_964241105_08185
   Rhea 23444, 23445; KEGG R00703; MetaNetX MNXR101040

19. Pyruvate-ferredoxin oxidoreductase, EC 1.2.7.1, 1.2.7.11
   CoA + 2 Oxidized ferredoxin + Pyruvate → Acetyl-CoA + CO2 + 2 Reduced ferredoxin + H+  (cytosol)
   Genes: CLOINNGCF_964241105_08635
   KEGG R01196; MetaNetX MNXR103066

20. Glucose-1-phosphatase, EC 3.1.3.10
   D-Glucose 1-phosphate + H2O → D-Glucose + Phosphate  (cytosol)
   Genes: CLOINNGCF_964241105_08530 or CLOINNGCF_964241105_11575 or CLOINNGCF_964241105_17255
   Rhea 19933, 19934; KEGG R00304; MetaNetX MNXR99844

21. Glucose-1-phosphate adenylyltransferase, EC 2.7.7.27
   ATP + D-Glucose 1-phosphate + H+ → ADPglucose + Diphosphate  (cytosol)
   Genes: CLOINNGCF_964241105_09120 or CLOINNGCF_964241105_16855 or CLOINNGCF_964241105_16860 or (CLOINNGCF_964241105_16855 and CLOINNGCF_964241105_16860)
   Rhea 12120, 12121; KEGG R00948; MetaNetX MNXR100243

22. Glucokinase/hexokinase (glc-A)
   ATP + Alpha D-glucose → ADP + Alpha-D-glucose 6 phosphate + H+  (cytosol)
   Genes: CLOINNGCF_964241105_15650

23. Phosphoglycerate mutase, EC 5.4.2.1, 5.4.2.11, 5.4.2.12
   D-Glycerate 2-phosphate ⇌ 3-Phospho-D-glycerate  (cytosol)
   Genes: CLOINNGCF_964241105_03065 or CLOINNGCF_964241105_04035 or CLOINNGCF_964241105_14115 or CLOINNGCF_964241105_15690
   Rhea 15901, 15902; KEGG R01518; MetaNetX MNXR102547

24. 1,4-alpha-glucan branching enzyme (glycogen -> bglycogen), EC 2.4.1.18
   Glycogen C6H10O5 → Branching glycogen  (cytosol)
   Genes: CLOINNGCF_964241105_06230
   MetaNetX MNXR100155

25. Glycogen debranching enzyme (bglycogen -> glycogen), EC 2.4.1.18
   Branching glycogen → Glycogen C6H10O5  (cytosol)
   MetaNetX MNXR100155